GCF_001423985 (apachecolab/GEM-Generation-Pipeline): Nucleotides and nucleic acids
Organism: an organism or community that the file does not name
4 reactions and 5 genes.
The model file names no subsystems; reactions are grouped by the subsystem or pathway that their identifiers have in BiGG, VMH, KEGG or MetaCyc, so a group may be only a fragment of its pathway.

- Guanosine 3 phosphate + H2O <=> Guanosine + Phosphate in the cytosol. 3  nucleotidase  guanosine 3  phosphate (EC 3.1.3.6), encoded by WP_056065798.1. Rhea 27862, 27863; KEGG R02148; MetaNetX MNXR94936.
- ATP + Deoxycytidine => ADP + DCMP + H+ in the cytosol. Deoxycytidine kinase (EC 2.7.1.145, 2.7.1.213, 2.7.1.74), encoded by WP_056069670.1 or WP_056072306.1. Rhea 46040, 46041; KEGG R01666; MetaNetX MNXR95433.
- ATP + Deoxyinosine => ADP + DIMP C10H12N4O7P + H+ in the cytosol. Deoxyinosine kinase, encoded by WP_056068185.1. MetaNetX MNXR97464.
- ATP + 2-(Formamido)-N1-(5-phospho-D-ribosyl)acetamidine => ADP + 5-amino-1-(5-phospho-D-ribosyl)imidazole + H+ + Phosphate in the cytosol. Phosphoribosylaminoimidazole synthetase (EC 6.3.3.1), encoded by WP_056070275.1. Rhea 23032, 23033; MetaNetX MNXR138720.

Genes: WP_056065798.1, WP_056069670.1, WP_056072306.1, WP_056068185.1, WP_056070275.1